# Bacterial chemotaxis - Paenibacillus sp. FSL P4-0081
KEGG pathway paen02030
Organism: Paenibacillus sp. FSL P4-0081 (Prokaryotes > Bacteria > Bacilli > Paenibacillus)
Derived from the reference map by orthology, which does not show that the pathway is active here.
Class: Cellular Processes > Cell motility

## Interactions and regulation (reference wiring, genes placed by orthology)
  P40081_22810 [cheA] group (P40081_22810 [cheA], P40081_17275 [cheA], P40081_21780 [cheA], P40081_26655 [cheA]) activates P40081_21830 [cheY] and P40081_21785 [cheB] by phosphorylation.
  P40081_21785 [cheB] activates and inhibits P40081_23875 [mcp] group (P40081_23875 [mcp], P40081_09570 [mcp], P40081_09745 [mcp], P40081_29780 [mcp], P40081_20515 [mcp], P40081_05545 [mcp], P40081_10760 [mcp], P40081_35535 [mcp], P40081_05995 [mcp], P40081_12100 [mcp], P40081_12275 [mcp], P40081_07515 [mcp], P40081_22820 [mcp], P40081_27545 [mcp], P40081_02525 [mcp], P40081_22970 [mcp], P40081_27930 [mcp], P40081_13320 [mcp], P40081_33365 [mcp]) by demethylation.
  P40081_23875 [mcp] group activates the complex of P40081_22815 [cheW]/P40081_21775 [cheW] + P40081_22810 [cheA] group.
  P40081_21830 [cheY] acts indirectly on the complex of P40081_21835 [fliN] + P40081_21840 [fliM] + P40081_21895 [fliG].
  P40081_21830 [cheY] dissociates from P40081_21770 [cheC].
  P40081_21770 [cheC] binds P40081_21765 [cheD].
  P40081_21765 [cheD] activates P40081_23875 [mcp] group.
  The complex of P40081_21835 [fliN] + P40081_21840 [fliM] + P40081_21895 [fliG] acts indirectly on the complex of P40081_00485 [motA]/P40081_34560 [motA] + P40081_00480 [motB]/P40081_34565 [motB].
  P40081_23690 [cheR]/P40081_33055 [cheR] activates and inhibits P40081_23875 [mcp] group by methylation.
  P40081_31375 [cheX] inhibits P40081_21830 [cheY] by dephosphorylation.
  P40081_21835 [fliN] inhibits P40081_21830 [cheY] by dephosphorylation.
  D-Ribose activates P40081_13530 [rbsB]/P40081_23330 [rbsB]/P40081_16085 [rbsB].
  D-Galactose activates P40081_23325 [mglB].

## Genes
  P40081_23875: chemotaxis protein [K03406]
  P40081_09570: hypothetical protein [K03406]
  P40081_09745: hypothetical protein [K03406]
  P40081_29780: hypothetical protein [K03406]
  P40081_20515: chemotaxis protein [K03406]
  P40081_05545: hypothetical protein [K03406]
  P40081_10760: histidine kinase [K03406]
  P40081_35535: chemotaxis protein [K03406]
  P40081_05995: hypothetical protein [K03406]
  P40081_12100: hypothetical protein [K03406]
  P40081_12275: chemotaxis protein [K03406]
  P40081_07515: chemotaxis protein [K03406]
  P40081_22820: chemotaxis protein [K03406]
  P40081_27545: hypothetical protein [K03406]
  P40081_02525: hypothetical protein [K03406]
  P40081_22970: chemotaxis protein [K03406]
  P40081_27930: chemotaxis protein [K03406]
  P40081_13320: chemotaxis protein [K03406]
  P40081_33365: chemotaxis protein [K03406]
  P40081_13530: hypothetical protein [K10439]
  P40081_23330: LacI family transcriptional regulator [K10439]
  P40081_16085: LacI family transcriptional regulator [K10439]
  P40081_23325: sugar ABC transporter substrate-binding protein [K10540]
  P40081_22810: hypothetical protein [K03407; EC 2.7.13.3]
  P40081_17275: hypothetical protein [K03407; EC 2.7.13.3]
  P40081_21780: chemotaxis protein CheA [K03407; EC 2.7.13.3]
  P40081_26655: hypothetical protein [K03407; EC 2.7.13.3]
  P40081_22815: chemotaxis protein CheW [K03408]
  P40081_21775: chemotaxis protein CheW [K03408]
  P40081_21830: chemotaxis protein CheY [K03413]
  P40081_21770: chemotaxis protein CheY [K03410]
  P40081_31375: chemotaxis protein CheC [K03409]
  P40081_21785: chemotaxis protein CheY [K03412; EC 3.1.1.61, 3.5.1.44]
  P40081_21765: chemotaxis protein CheD [K03411; EC 3.5.1.44]
  P40081_23690: chemotaxis protein CheR [K00575; EC 2.1.1.80]
  P40081_33055: chemotaxis protein CheR [K00575; EC 2.1.1.80]
  P40081_21895: flagellar motor switch protein FliG [K02410]
  P40081_21840: flagellar motor switch protein FliM [K02416]
  P40081_21835: flagellar motor switch protein FliN [K02417]
  P40081_00485: flagellar motor protein MotA [K02556]
  P40081_34560: flagellar motor protein MotA [K02556]
  P40081_00480: flagellar motor protein MotB [K02557]
  P40081_34565: flagellar motor protein [K02557]
